De Novo Triacylglycerol Biosynthesis TG(i-22:0/i-15:0/16:0) (SMP0042193, PW043097)

Organism: Homo sapiens
Category: Metabolite Pathway / Metabolic

Steps:
1. NADH + Dihydroxyacetone phosphate + Hydrogen Ion => NAD + Glycerol 3-phosphate; catalysed by Glycerol-3-phosphate dehydrogenase [NAD(+)], cytoplasmic (GPD1)
2. Isodocosanoyl-CoA + Glycerol 3-phosphate => Coenzyme A + LPA(i-22:0/0:0); catalysed by Glycerol-3-phosphate acyltransferase 1, mitochondrial (GPAM)
3. Isopentadecanoyl-CoA + LPA(i-22:0/0:0) => Coenzyme A + PA(i-22:0/i-15:0); catalysed by 1-acyl-sn-glycerol-3-phosphate acyltransferase alpha (AGPAT1)
4. Water + PA(i-22:0/i-15:0) => Phosphate + DG(i-22:0/i-15:0/0:0); catalysed by Phosphatidate phosphatase LPIN1 (LPIN1)
5. Palmityl-CoA + DG(i-22:0/i-15:0/0:0) => Coenzyme A + TG(i-22:0/i-15:0/16:0); catalysed by Diacylglycerol O-acyltransferase 1 (DGAT1)

Linked pathways:
Glycolysis via Dihydroxyacetone phosphate

Proteins:
Glycerol-3-phosphate acyltransferase 1, mitochondrial (GPAM, Q9HCL2); Glycerol-3-phosphate dehydrogenase [NAD(+)], cytoplasmic (GPD1, P21695); 1-acyl-sn-glycerol-3-phosphate acyltransferase alpha (AGPAT1, Q99943); Diacylglycerol O-acyltransferase 1 (DGAT1, O75907); Phosphatidate phosphatase LPIN1 (LPIN1, Q14693)

Metabolites:
Coenzyme A; DG(i-22:0/i-15:0/0:0); Dihydroxyacetone phosphate; Glycerol 3-phosphate; Hydrogen Ion; Isodocosanoyl-CoA; Isopentadecanoyl-CoA; LPA(i-22:0/0:0); NAD; NADH; PA(i-22:0/i-15:0); Palmityl-CoA; Phosphate; TG(i-22:0/i-15:0/16:0); Water

Summary:
A triglyceride (TG, triacylglycerol, TAG, or triacylglyceride) is an ester derived from glycerol and three fatty acids. Triglycerides are the main constituents of body fat in humans and other animals, as well as vegetable fat. They are also present in the blood to enable the bidirectional transference of adipose fat and blood glucose from the liver, and are a major component of human skin oils. (Wikipedia) De novo biosynthesis of triglycerides is also known as the phosphatidic acid pathway, and it is mainly associated with the liver and adipose tissue. All membrane-localized enzymes are coloured dark green in the image. First, dihydroxyacetone phosphate (or glycerone phosphate) from glycolysis is used by the cytosolic enzyme glycerol-3-phosphate dehydrogenase [NAD(+)] to synthesize sn-glycerol 3-phosphate. Second, the mitochondrial outer membrane enzyme glycerol-3-phosphate acyltransferase esterifies an acyl-group to the sn-1 position of sn-glycerol 3-phosphate to form 1-acyl-sn-glycerol 3-phosphate (lysophosphatidic acid or LPA). The next three steps are localized to the endoplasmic reticulum membrane. The enzyme 1-acyl-sn-glycerol-3-phosphate acyltransferase converts LPA into phosphatidic acid (1,2-diacyl-sn-glycerol 3-phosphate) by esterifying an acyl-group to the sn-2 position of the glycerol backbone. Next, magnesium-dependent phosphatidate phosphatase catalyzes the conversion of phosphatidic acid into diacylglycerol. Last, the enzyme diacylglycerol O-acyltransferase synthesizes triacylglycerol from diacylglycerol and a fatty acyl-CoA.

References:
PMID 18238778, PMID 21873652, PMID 16214399, PMID 8944226, PMID 24549054, PMID 7772607, PMID 14702039, PMID 17974005